One subsystem of Path2Models BMID000000141404, a genome-scale metabolic model of Helicobacter pylori (strain B8): 13 reactions and 16 genes.
The model assigns no subsystems; reactions are grouped by the KEGG pathway of their KEGG reaction, so a group may be only a fragment of its pathway. Arrows are two-way because the pipeline did not curate directions.

- D-fructofuranose 1,6-bisphosphate(4-) <=> D-glyceraldehyde 3-phosphate + glycerone phosphate in the intracellular. D-fructose-1,6-bisphosphate D-glyceraldehyde-3-phosphate-lyase (glycerone-phosphate-forming) (EC 4.1.2.13), encoded by HPB8_1390 or MetaCyc_GJAE_1414_MONOMER.
- glycerone phosphate <=> D-glyceraldehyde 3-phosphate in the intracellular. D-glyceraldehyde-3-phosphate aldose-ketose-isomerase (EC 5.3.1.1), encoded by HPB8_1373 or MetaCyc_GJAE_1397_MONOMER.
- D-glyceraldehyde + glycerone phosphate <=> D-fructofuranose 1-phosphate(2-) in the intracellular. D-Fructose 1-phosphate D-glyceraldehyde-3-phosphate-lyase (EC 4.1.2.13), encoded by HPB8_1390 or MetaCyc_GJAE_1414_MONOMER.
- (S)-lactaldehyde + glycerone phosphate <=> L-fuculose 1-phosphate(2-) in the intracellular. L-Fuculose-1-phosphate lactaldehyde-lyase (EC 4.1.2.17), encoded by HPB8_1453 or MetaCyc_GJAE_1477_MONOMER.
- H2O + D-fructofuranose 1,6-bisphosphate(4-) <=> beta-D-fructofuranose 6-phosphate(2-) + phosphate in the intracellular. D-Fructose-1,6-bisphosphate 1-phosphohydrolase (EC 3.1.3.11), encoded by HPB8_1688 or MetaCyc_GJAE_1721_MONOMER.
- H(+) + D-fructofuranose 1,6-bisphosphate(4-) + ADP <=> ATP + beta-D-fructofuranose 6-phosphate(2-) in the intracellular. ATP:D-fructose-6-phosphate 1-phosphotransferase (EC 2.7.1.11), encoded by HPB8_1688.
- H(+) + D-fructofuranose 1,6-bisphosphate(4-) + phosphate <=> diphosphate(3-) + beta-D-fructofuranose 6-phosphate(2-) in the intracellular. diphosphate:D-fructose-6-phosphate 1-phosphotransferase (EC 2.7.1.90), encoded by HPB8_1688.
- beta-D-fructofuranose 6-phosphate(2-) <=> D-mannopyranose 6-phosphate(2-) in the intracellular. D-mannose-6-phosphate aldose-ketose-isomerase (EC 5.3.1.8), encoded by MetaCyc_GJAE_1610_MONOMER.
- alpha-D-mannose 1-phosphate(2-) <=> D-mannopyranose 6-phosphate(2-) in the intracellular. D-mannose 6-phosphate 1,6-phosphomutase (EC 5.4.2.8), encoded by HPB8_205 or MetaCyc_GJAE_203_MONOMER.
- H(+) + GTP + alpha-D-mannose 1-phosphate(2-) <=> diphosphate(3-) + GDP-alpha-D-mannose in the intracellular. GTP:alpha-D-mannose-1-phosphate guanylyltransferase (EC 2.7.7.13), encoded by HPB8_1582 or MetaCyc_GJAE_1610_MONOMER.
- H2O + GDP-4-dehydro-6-deoxy-alpha-D-mannose(2-) <=> GDP-alpha-D-mannose in the intracellular. GDP-mannose 4,6-hydro-lyase (GDP-4-dehydro-6-deoxy-D-mannose-forming) (EC 4.2.1.47), encoded by HPB8_1581 or MetaCyc_GJAE_1609_MONOMER.
- H(+) + GDP-alpha-D-mannose + phosphate <=> H(+) + GDP(2-) + alpha-D-mannose 1-phosphate(2-) in the intracellular. GDP:D-mannose-1-phosphate guanylyltransferase (EC 2.7.7.22), encoded by HPB8_1582 or MetaCyc_GJAE_1610_MONOMER.
- H(+) + GDP-4-dehydro-6-deoxy-alpha-D-mannose(2-) + NADPH <=> GDP-beta-L-fucose(2-) + NADP(+) in the intracellular. GDP-L-fucose:NADP+ 4-oxidoreductase (3,5-epimerizing) (EC 1.1.1.271), encoded by HPB8_1580 or MetaCyc_GJAE_1608_MONOMER.

Genes: HPB8_1390, MetaCyc_GJAE_1414_MONOMER, HPB8_1373, MetaCyc_GJAE_1397_MONOMER, HPB8_1688, MetaCyc_GJAE_1721_MONOMER, HPB8_205, MetaCyc_GJAE_203_MONOMER, HPB8_1580, MetaCyc_GJAE_1608_MONOMER, HPB8_1581, MetaCyc_GJAE_1609_MONOMER, HPB8_1582, MetaCyc_GJAE_1610_MONOMER, HPB8_1453, MetaCyc_GJAE_1477_MONOMER

Subsystem: Fructose and mannose metabolism